A KEGG organism pathway
Organism: Bacillus thuringiensis YWC2-8 (Prokaryotes > Bacteria > Bacilli > Bacillus)
Genes are placed on KEGG's reference pathway by orthology. The organism may not use every step.
Only part of this genome's gene assignments is listed here.

Reactions:
* 2-Succinylbenzoate => 2-Succinylbenzoyl-CoA. ATP + 2-Succinylbenzoate + CoA <=> AMP + Diphosphate + 2-Succinylbenzoyl-CoA (R04030, EC 6.2.1.26). Catalysed by o-succinylbenzoate---CoA ligase: AQ980_05550.
* 2-Methoxy-6-all-trans-polyprenyl-1,4-benzoquinol => 5-Methoxy-2-methyl-3-(all-trans-polyprenyl)benzene-1,4-diol. S-Adenosyl-L-methionine + 2-Methoxy-6-all-trans-polyprenyl-1,4-benzoquinol <=> S-Adenosyl-L-homocysteine + 5-Methoxy-2-methyl-3-(all-trans-polyprenyl)benzene-1,4-diol (R09737, EC 2.1.1.201). Catalysed by demethylmenaquinone methyltransferase / 2-methoxy-6-polyprenyl-1,4-benzoquinol methylase: AQ980_22240.
* Demethylmenaquinol => Menaquinol. Demethylmenaquinol + S-Adenosyl-L-methionine <=> Menaquinol + S-Adenosyl-L-homocysteine (R09736, EC 2.1.1.163). Catalysed by demethylmenaquinone methyltransferase / 2-methoxy-6-polyprenyl-1,4-benzoquinol methylase: AQ980_22240.
* 2-Polyprenyl-6-methoxy-1,4-benzoquinone + S-Adenosyl-L-methionine <=> 2-Polyprenyl-3-methyl-6-methoxy-1,4-benzoquinone + S-Adenosyl-L-homocysteine (R08774). Catalysed by demethylmenaquinone methyltransferase / 2-methoxy-6-polyprenyl-1,4-benzoquinol methylase: AQ980_22240.

Name of this pathway: Ubiquinone and other terpenoid-quinone biosynthesis - Bacillus thuringiensis YWC2-8
KEGG pathway bthy00130
Class: Metabolism > Metabolism of cofactors and vitamins

Ubiquinone (UQ), also called coenzyme Q, and plastoquinone (PQ) are electron carriers in oxidative phosphorylation and photosynthesis, respectively. The quinoid nucleus of ubiquinone is derived from the shikimate pathway; 4-hydroxybenzoate is directly formed from chorismate in bacteria, while it can be formed from either chorismate or tyrosine in yeast. The following biosynthesis of terpenoid moiety involves reactions of prenylation, decarboxylation, and three hydroxylations alternating with three methylations. The order of these reactions are somewhat different between bacteria and yeast. Phylloquinone (vitamin K1), menaquinone (vitamin K2), and tocopherol (vitamin E) are fat-soluble vitamins. Phylloquinone is a compound present in all photosynthetic plants serving as a cofactor for photosystem I-mediated electron transport. Menaquinone is an obligatory component of the electron-transfer pathway in bacteria.

Modules complete in this genome:
* Menaquinone biosynthesis, chorismate (+ polyprenyl-PP) => menaquinol (M00116)
